Intracellular demand in Escherichia coli str. K-12 substr. MG1655
Subsystem of model_glucose_xylose (bioasp/seed2lp), a genome-scale metabolic model of Escherichia coli str. K-12 substr. MG1655. It holds 6 reactions.
The model file names no subsystems; reactions are grouped by the subsystem or pathway that their identifiers have in BiGG, VMH, KEGG or MetaCyc, so a group may be only a fragment of its pathway.

Boundary reactions, cytosol, leaves the system: P-Cresol; 5'-deoxyribose; Aminoacetaldehyde; S-Adenosyl-4-methylthio-2-oxobutanoate; (2R,4S)-2-methyl-2,3,3,4-tetrahydroxytetrahydrofuran; Oxamate.